Inositol phosphate metabolism in Acetobacter pasteurianus IFO 3283-07
Subsystem of Path2Models BMID000000141586, a genome-scale metabolic model of Acetobacter pasteurianus IFO 3283-07. It holds 8 reactions and 6 genes.
The model assigns no subsystems; reactions are grouped by the KEGG pathway of their KEGG reaction, so a group may be only a fragment of its pathway. Arrows are two-way because the pipeline did not curate directions.

reaction | equation | compartment | EC | gene rule | PMID
MNXR5115_i: D-glyceraldehyde-3-phosphate aldose-ketose-isomerase | glycerone phosphate ⇌ D-glyceraldehyde 3-phosphate | intracellular | 5.3.1.1 | APA07_12250 | -
MNXR3546_i: 1D-myo-Inositol 3-phosphate phosphohydrolase | H2O + 1D-myo-inositol 3-phosphate(2-) ⇌ myo-inositol + phosphate | intracellular | 3.1.3.25 | APA07_11700 or APA07_17820 | -
MNXR3547_i: 1D-myo-Inositol 4-phosphate phosphohydrolase | H2O + 1D-myo-inositol 4-phosphate(2-) ⇌ myo-inositol + phosphate | intracellular | 3.1.3.25 | APA07_11700 or APA07_17820 | -
MNXR3542_i: 1D-myo-Inositol 1-phosphate phosphohydrolase | H2O + 1D-myo-inositol 1-phosphate(2-) ⇌ myo-inositol + phosphate | intracellular | 3.1.3.25 | APA07_11700 or APA07_17820 | -
MNXR6331_i: myo-inositol-hexakisphosphate 4-phosphohydrolase | H2O + 1D-myo-inositol hexakisphosphate ⇌ 1D-myo-inositol 1,2,3,5,6-pentakisphosphate(10-) + phosphate | intracellular | 3.1.3.26, 3.1.3.62 | APA07_03230 | -
MNXR15313_i: 1-Phosphatidyl-D-myo-inositol inositolphosphohydrolase | H2O + a 1-phosphatidyl-1D-myo-inositol ⇌ 1,2-diacyl-sn-glycerol + 1D-myo-inositol 1-phosphate(2-) | intracellular | 3.1.4.3, 4.6.1.13 | APA07_15180 | -
MNXR3607_i: 3-Oxopropanoate:NAD+ oxidoreductase (decarboxylating, CoA-acetylating) | CoA + 3-oxopropanoate + NAD(+) ⇌ NADH(2-) + CO(2) + acetyl-CoA(4-) | intracellular | 1.2.1.-, 1.2.1.18, 1.2.1.27 | APA07_13920 | -
MNXR5704_i: 3-Oxopropanoate:NADP+ oxidoreductase (decarboxylating, CoA-acetylating) | CO(2) + acetyl-CoA(4-) + NADPH ⇌ CoA + 3-oxopropanoate + NADP(+) | intracellular | 1.2.1.-, 1.2.1.18 | APA07_13920 | -